Dioxin degradation - Lysinibacillus sp. CD3-6
KEGG pathway lyc00621
Organism: Lysinibacillus sp. CD3-6 (Prokaryotes > Bacteria > Bacilli > Lysinibacillus)
Projected from a reference pathway through KEGG orthologs, so not all of it need apply to this organism.
Class: Metabolism > Xenobiotics biodegradation and metabolism

## Reactions
* 2-Hydroxy-2,4-pentadienoate => 4-Hydroxy-2-oxopentanoate. 2-Hydroxy-2,4-pentadienoate + H2O <=> 4-Hydroxy-2-oxopentanoate (R02601, EC 4.2.1.80). Catalysed by 2-keto-4-pentenoate hydratase: FH508_0003690.
* 4-Hydroxy-2-oxopentanoate => Pyruvate + Acetaldehyde. Acetaldehyde + Pyruvate <=> 4-Hydroxy-2-oxopentanoate (R00750, EC 4.1.3.39). Catalysed by 4-hydroxy 2-oxovalerate aldolase: dmpG (FH508_0003700).
* Acetaldehyde => Acetyl-CoA. Acetaldehyde + CoA + NAD+ <=> Acetyl-CoA + NADH + H+ (R00228, EC 1.2.1.10). Catalysed by acetaldehyde dehydrogenase: FH508_0003695.
* 2-Hydroxymuconate <=> gamma-Oxalocrotonate (R03966, EC 5.3.2.6). Catalysed by 4-oxalocrotonate tautomerase: FH508_0002450.
* gamma-Oxalocrotonate => 2-Hydroxy-2,4-pentadienoate. gamma-Oxalocrotonate <=> 2-Hydroxy-2,4-pentadienoate + CO2 (R02602, EC 4.1.1.77). Catalysed by 2-oxo-3-hexenedioate decarboxylase: FH508_0003705.
